Threonine and Lysine Metabolism in Saccharomyces cerevisiae S288C
Subsystem of Results_151006_Aerobic_0.25_iMM904_NADcorrected_1127_FTHFLm_g_m_n_c (tlawrence3/Tasmanian-Devil), a genome-scale metabolic model of Saccharomyces cerevisiae S288C. It holds 8 reactions and 6 genes.
The model file names no subsystems; reactions are grouped by the subsystem or pathway that their identifiers have in BiGG, VMH, KEGG or MetaCyc, so a group may be only a fragment of its pathway.

- L 2 Aminoadipate → L 2 Aminoadipate 6 semialdehyde in the cytosol. L aminoadipate semialdehyde dehydrogenase  NADH (EC 1.2.1.31), encoded by LYS2 and LYS5.
- L 2 Aminoadipate 6 semialdehyde + L_Glutamate ⇌ L_Saccharopine in the cytosol. Saccharopine dehydrogenase  NADP  L glutamate forming (EC 1.5.1.10, 1.5.1.9), encoded by LYS9.
- L_Saccharopine ⇌ 2_Oxoglutarate + L_Lysine in the cytosol. Saccharopine dehydrogenase  NAD  L lysine forming (EC 1.5.1.7), encoded by LYS1.
- 2 Hydroxybutane 1 2 4 tricarboxylate ⇌ But 1 ene 1 2 4 tricarboxylate in the mitochondrion. 2 methylcitrate dehydratase  mitochondrial, no gene assigned.
- But 1 ene 1 2 4 tricarboxylate ⇌ Homoisocitrate in the mitochondrion. Homoacontinate hydratase  mitochondrial (EC 4.2.1.114, 4.2.1.36), encoded by LYS4.
- Homoisocitrate ⇌ Oxaloglutarate in the mitochondrion. Homoisocitrate dehydrogenase (EC 1.1.1.155, 1.1.1.286, 1.1.1.87), encoded by LYS12.
- Oxaloglutarate ⇌ 2_Oxoadipate + CO2 in the mitochondrion. Non enzymatic reaction (EC 1.1.1.286, 1.1.1.87), no gene assigned.
- 2_Oxobutanoate + Coenzyme_A → CO2 + Propanoyl_CoA in the mitochondrion. 2 Oxobutanoate dehydrogenase, no gene assigned.

Genes: LYS2, LYS5, LYS4, LYS12, LYS9, LYS1